One subsystem of Model Exported from COBRA Toolbox (hongzhonglu/yeast_GEM_multi_omics_analysis), a genome-scale metabolic model of Saccharomyces cerevisiae S288C: 11 reactions and 7 genes.

- 2 H2O + TDP -> H+ + 2 phosphate + thiamine in the cytoplasm. thiamin diphosphatase, encoded by PHO3. MetaNetX ID curated (PR #220)
- H2O + TMP -> phosphate + thiamine in the cytoplasm. thiamin phosphatase, encoded by PHO3.
- 5'-phosphoribosyl-5-aminoimidazole -> 4-amino-5-hydroxymethyl-2-methylpyrimidine + glycolaldehyde + H+ + phosphate in the cytoplasm. 4-amino-5-hydroxymethyl-2-methylpyrimidine synthetase, encoded by THI5. model.S(601,2491) curated (PR #222)
- 4-amino-5-hydroxymethyl-2-methylpyrimidine + ATP -> 4-amino-2-methyl-5-phosphomethylpyrimidine + ADP + H+ in the cytoplasm. hydroxymethylpyrimidine kinase (ATP), encoded by THI20 or THI21 or THI22.
- 4-amino-2-methyl-5-phosphomethylpyrimidine + ATP -> 4-amino-2-methyl-5-diphosphomethylpyrimidine + ADP in the cytoplasm. phosphomethylpyrimidine kinase, encoded by THI20 or THI21 or THI22.
- 4-amino-2-methyl-5-diphosphomethylpyrimidine + 4-methyl-5-(2-phosphonooxyethyl)thiazole + H+ -> diphosphate + TMP in the cytoplasm. thiamine-phosphate diphosphorylase, encoded by THI6.
- H2O + TMP -> phosphate + thiamine in the cytoplasm. thiamin phosphatase, encoded by DIA3.
- H2O + thiamine -> 4-amino-5-hydroxymethyl-2-methylpyrimidine + 5-(2-hydroxyethyl)-4-methylthiazole + H+ in the cytoplasm. thiaminase, no gene assigned.
- ATP + TMP -> ADP + TDP in the cytoplasm. thiamine-phosphate kinase, no gene assigned.
- H+ + L-cysteine + L-glycine + O-acetyl-L-homoserine + ribose-5-phosphate -> 4-methyl-5-(2-phosphonooxyethyl)thiazole + acetate + ammonium + CO2 + gamma-aminobutyrate + 3 H2O + pyruvate in the cytoplasm. thiazole phosphate synthesis (ribose 5-phosphate), no gene assigned.
- D-xylulose 5-phosphate + H+ + L-cysteine + L-glycine + O-acetyl-L-homoserine -> 4-methyl-5-(2-phosphonooxyethyl)thiazole + acetate + ammonium + CO2 + gamma-aminobutyrate + 3 H2O + pyruvate in the cytoplasm. thiazole phosphate synthesis (xylulose 5-phosphate), no gene assigned.

Genes: THI20, THI21, THI22, PHO3, THI6, THI5, DIA3

Subsystem: Thiamine metabolism